# Cardiolipin Biosynthesis CL(16:1(9Z)/22:6(4Z,7Z,10Z,13Z,16Z,19Z)/22:6(4Z,7Z,10Z,13Z,16Z,19Z)/22:6(4Z,7Z,10Z,13Z,16Z,19Z)) (SMP0069377, PW070390)

Organism: Mus musculus
Category: Metabolite Pathway / Metabolic
Propagated by homology from SMP0027928

## Summary
Cardiolipin (CL) is an important component of the inner mitochondrial membrane where it constitutes about 20% of the total lipid composition. It is essential for the optimal function of numerous enzymes that are involved in mitochondrial energy metabolism (Wikipedia). Cardiolipin biosynthesis occurs mainly in the mitochondria, but there also exists an alternative synthesis route for CDP-diacylglycerol that takes place in the endoplasmic reticulum. This second route may supplement this pathway. All membrane-localized enzymes are coloured dark green in the image. First, dihydroxyacetone phosphate (or glycerone phosphate) from glycolysis is used by the cytosolic enzyme glycerol-3-phosphate dehydrogenase [NAD(+)] to synthesize sn-glycerol 3-phosphate. Second, the mitochondrial outer membrane enzyme glycerol-3-phosphate acyltransferase esterifies an acyl-group to the sn-1 position of sn-glycerol 3-phosphate to form 1-acyl-sn-glycerol 3-phosphate (lysophosphatidic acid or LPA). Third, the enzyme 1-acyl-sn-glycerol-3-phosphate acyltransferase converts LPA into phosphatidic acid (PA or 1,2-diacyl-sn-glycerol 3-phosphate) by esterifying an acyl-group to the sn-2 position of the glycerol backbone. PA is then transferred to the inner mitochondrial membrane to continue cardiolipin synthesis. Fourth, magnesium-dependent phosphatidate cytidylyltransferase catalyzes the conversion of PA into CDP-diacylglycerol. Fifth, CDP-diacylglycerol--glycerol-3-phosphate 3-phosphatidyltransferase synthesizes phosphatidylglycerophosphate (PGP). Sixth, phosphatidylglycerophosphatase and protein-tyrosine phosphatase dephosphorylates PGP to form phosphatidylglycerol (PG). Last, cardiolipin synthase catalyzes the synthesis of cardiolipin by transferring a phosphatidyl group from a second CDP-diacylglycerol to PG. It requires a divalent metal cation cofactor.

## Proteins
Glycerol-3-phosphate acyltransferase 1, mitochondrial (Gpam, Q61586); Phosphatidylglycerophosphatase and protein-tyrosine phosphatase 1 (Ptpmt1, Q66GT5); CDP-diacylglycerol--glycerol-3-phosphate 3-phosphatidyltransferase, mitochondrial (Pgs1, Q8BHF7); Phosphatidate cytidylyltransferase 2 (Cds2, Q99L43); 1-acyl-sn-glycerol-3-phosphate acyltransferase epsilon (Agpat5, Q9D1E8); Cardiolipin synthase (CMP-forming) (Crls1, Q80ZM8); Glycerol-3-phosphate dehydrogenase [NAD(+)], cytoplasmic (Gpd1, P13707)

## Metabolites
CDP-DG(16:1(9Z)/22:6(4Z,7Z,10Z,13Z,16Z,19Z)); CDP-DG(22:6(4Z,7Z,10Z,13Z,16Z,19Z)/22:6(4Z,7Z,10Z,13Z,16Z,19Z)); CL(16:1(9Z)/22:6(4Z,7Z,10Z,13Z,16Z,19Z)/22:6(4Z,7Z,10Z,13Z,16Z,19Z)/22:6(4Z,7Z,10Z,13Z,16Z,19Z)); Coenzyme A; Cytidine monophosphate; Cytidine triphosphate; Dihydroxyacetone phosphate; Docosahexaenoyl-CoA; Glycerol 3-phosphate; Hydrogen Ion; LPA(16:1(9Z)/0:0); NAD; NADH; PA(16:1(9Z)/22:6(4Z,7Z,10Z,13Z,16Z,19Z)); PG(16:1(9Z)/22:6(4Z,7Z,10Z,13Z,16Z,19Z)); PGP(16:1(9Z)/22:6(4Z,7Z,10Z,13Z,16Z,19Z)); Palmitoleyl-CoA; Phosphate; Pyrophosphate; Water

## Reactions
1. NADH + Dihydroxyacetone phosphate + Hydrogen Ion => NAD + Glycerol 3-phosphate; catalysed by Glycerol-3-phosphate dehydrogenase [NAD(+)], cytoplasmic (Gpd1)
2. Palmitoleyl-CoA + Glycerol 3-phosphate => Coenzyme A + LPA(16:1(9Z)/0:0); catalysed by Glycerol-3-phosphate acyltransferase 1, mitochondrial (Gpam)
3. Docosahexaenoyl-CoA + LPA(16:1(9Z)/0:0) => Coenzyme A + PA(16:1(9Z)/22:6(4Z,7Z,10Z,13Z,16Z,19Z)); catalysed by 1-acyl-sn-glycerol-3-phosphate acyltransferase epsilon (Agpat5)
4. Transport: PA(16:1(9Z)/22:6(4Z,7Z,10Z,13Z,16Z,19Z)) [Mitochondrial Outer Membrane] => PA(16:1(9Z)/22:6(4Z,7Z,10Z,13Z,16Z,19Z)) [Mitochondrial Inner Membrane]
5. PA(16:1(9Z)/22:6(4Z,7Z,10Z,13Z,16Z,19Z)) + Cytidine triphosphate => CDP-DG(16:1(9Z)/22:6(4Z,7Z,10Z,13Z,16Z,19Z)) + Pyrophosphate; catalysed by Phosphatidate cytidylyltransferase 2 (Cds2); EC 2.7.7.41
6. CDP-DG(16:1(9Z)/22:6(4Z,7Z,10Z,13Z,16Z,19Z)) + Glycerol 3-phosphate => PGP(16:1(9Z)/22:6(4Z,7Z,10Z,13Z,16Z,19Z)) + Cytidine monophosphate; catalysed by CDP-diacylglycerol--glycerol-3-phosphate 3-phosphatidyltransferase, mitochondrial (Pgs1); EC 2.7.8.5
7. PGP(16:1(9Z)/22:6(4Z,7Z,10Z,13Z,16Z,19Z)) + Water => PG(16:1(9Z)/22:6(4Z,7Z,10Z,13Z,16Z,19Z)) + Phosphate; catalysed by Phosphatidylglycerophosphatase and protein-tyrosine phosphatase 1 (Ptpmt1)
8. PG(16:1(9Z)/22:6(4Z,7Z,10Z,13Z,16Z,19Z)) + CDP-DG(22:6(4Z,7Z,10Z,13Z,16Z,19Z)/22:6(4Z,7Z,10Z,13Z,16Z,19Z)) => Cytidine monophosphate + CL(16:1(9Z)/22:6(4Z,7Z,10Z,13Z,16Z,19Z)/22:6(4Z,7Z,10Z,13Z,16Z,19Z)/22:6(4Z,7Z,10Z,13Z,16Z,19Z)); catalysed by Cardiolipin synthase (CMP-forming) (Crls1)

## Linked pathways
Glycolysis via Dihydroxyacetone phosphate

## References
PMID 22409430